CoA synthesis in Salmonella enterica subsp enterica serovar Enteritidis str SL913
Subsystem of AGORA2 Salmonella enterica subsp enterica serovar Enteritidis str SL913, a genome-scale metabolic model of Salmonella enterica subsp enterica serovar Enteritidis str SL913, version 2.01. It holds 12 reactions and 12 genes.

1. ATP:Pantothenate 4-Phosphotransferase (r0578), EC 2.7.1.33
   ATP + pantetheine ⇌ ADP + H+ + Pantetheine 4-phosphate  (cytosol)
   Genes: 925133.3.4255_7.peg

2. Phosphopantetheine Adenylyltransferase (Ec 2.7.7.3) (PTPAT)
   ATP + H+ + Pantetheine 4-phosphate → Dephospho-CoA + Diphosphate  (cytosol)
   Genes: 925133.3.356_15.peg

3. Dephospho Coenzyme A Kinase (DPCOAK), EC 2.7.1.24
   ATP + Dephospho-CoA → ADP + CoA + H+  (cytosol)
   Genes: 925133.3.3805_12.peg

4. 2 dehydropantoate formaldehyde lyase 3 methyl 2 oxobutanoate forming (2DHPL)
   2-Dehydropantoate ⇌ 3-methyl-2-oxobutanoate + formaldehyde  (cytosol)
   Genes: SEEEL913_RS24540

5. 3-methyl-2-oxobutanoate hydroxymethyltransferase (MOHMT), EC 2.1.2.11
   3-methyl-2-oxobutanoate + H2O + 5,10-Methylenetetrahydrofolate → 2-Dehydropantoate + 5,6,7,8-Tetrahydrofolate  (cytosol)
   Genes: 925133.3.3758.peg

6. 2-dehydropantoate 2-reductase (DPR), EC 1.1.1.169
   2-Dehydropantoate + H+ + NADPH → NADP+ + (R)-Pantoate  (cytosol)
   Genes: 925133.3.726.peg or 925133.3.978.peg

7. pantothenate synthase (PANTS), EC 6.3.2.1
   beta-alanine + ATP + (R)-Pantoate → AMP + H+ + (R)-Pantothenate + Diphosphate  (cytosol)
   Genes: 925133.3.3759.peg

8. Pantothenate Kinase (PNTK), EC 2.7.1.33
   ATP + (R)-Pantothenate → D-4-Phosphopantothenate + ADP + H+  (cytosol)
   Genes: 925133.3.4255_7.peg

9. (R)-4-Phosphopantothenate:L-Cysteine Ligase Ec:6.3.2.5 (r0671)
   D-4-Phosphopantothenate + CTP + L-cysteine → N-((R)-4-Phosphopantothenoyl)-L-cysteine + CMP + H+ + Diphosphate  (cytosol)
   Genes: 925133.3.350.peg or 925133.3.351.peg

10. Phosphopantothenoylcysteine Decarboxylase (PPCDC), EC 4.1.1.36
   N-((R)-4-Phosphopantothenoyl)-L-cysteine + H+ → CO2 + Pantetheine 4-phosphate  (cytosol)
   Genes: 925133.3.350.peg or 925133.3.351.peg

11. acyl-carrier protein synthase (ACPS1), EC 2.7.8.7
   apoprotein + CoA → acyl carrier protein + H+ + adenosine 3,5-bismonophosphate(4-)  (cytosol)
   Genes: SEEEL913_RS28505

12. [acyl-carrier-protein] phosphodiesterase (ACPpds), EC 3.1.4.14
   acyl carrier protein + H2O → apoprotein + H+ + Pantetheine 4-phosphate  (cytosol)
   Genes: SEEEL913_RS27205